SRR9219929.asm1 (Gibbons-Lab/2021_microbiome_course_data): Fatty acid activation
Organism: an organism or community that the file does not name
5 reactions and 1 gene.
The model file names no subsystems; reactions are grouped by the subsystem or pathway that their identifiers have in BiGG, VMH, KEGG or MetaCyc, so a group may be only a fragment of its pathway.

reaction | equation | compartment | EC | gene rule | PMID
Fatty acid  CoA ligase  hexadecanoate | ATP + CoA + Hexadecanoate (n-C16:0) -> AMP + Palmitoyl-CoA (n-C16:0CoA) + Diphosphate | cytosol | 6.2.1.3 | k141_27_8 | -
Fatty acid  CoA ligase  hexadecenoate | ATP + CoA + Hexadecenoate (n-C16:1) -> AMP + Hexadecenoyl-CoA (n-C16:1CoA) + Diphosphate | cytosol | - | k141_27_8 | -
Fatty acid  CoA ligase  octadecanoate | ATP + CoA + Octadecanoate (n-C18:0) -> AMP + Diphosphate + Stearoyl-CoA (n-C18:0CoA) | cytosol | 6.2.1.3 | k141_27_8 | -
Fatty acid  CoA ligase  octadecenoate | ATP + CoA + Octadecenoate (n-C18:1) -> AMP + Octadecenoyl-CoA (n-C18:1CoA) + Diphosphate | cytosol | - | k141_27_8 | -
Fatty-acid--CoA ligase (octanoate) | ATP + CoA + Octanoate (n-C8:0) -> AMP + Octanoyl-CoA (n-C8:0CoA) + Diphosphate | cytosol | 6.2.1.3 | k141_27_8 | -